A KEGG organism pathway
Organism: Bifidobacterium longum NCC2705 (Prokaryotes > Bacteria > Actinomycetota > Bifidobacterium)
Derived from the reference map by orthology, which does not show that the pathway is active here.

Interactions and regulation (reference wiring, genes placed by orthology)
* beta-Lactam antibiotics inhibits ftsI.
* beta-Lactam antibiotics indirectly activates dppA1 group (dppA1, dppA2, dppB, dppC, dppD).
* dppA1 group indirectly activates BL1031 [nagZ].

Genes
* BL1031: possible B-hexosaminidase [K01207; EC 3.2.1.52]
* dppA1 (BL0829): probable oligopeptide binding protein of ABC transporter [K15580]
* dppA2 (BL1386): DppA2 [K15580]
* dppB (BL1387): probable permease protein of ABC-transporter for peptides [K15581]
* dppC (BL1389): probable permease protein of ABC-transporter for peptides [K15582]
* dppD (BL1390): DppD [K10823, K15583]
* ftsI (BL1317): peptidoglycan synthetase; penicillin-binding protein 3 precursor [K03587; EC 3.4.16.4]

This pathway is beta-Lactam resistance - Bifidobacterium longum NCC2705.
KEGG pathway blo01501
Class: Human Diseases > Drug resistance: antimicrobial

The beta-lactam antibiotics are the most widely used group of antibiotics, which exert their effect by interfering with the structural crosslinking of peptidoglycans in bacterial cell walls. Over the past decades, a rapid increase in the number of beta-lactam-resistant clinical isolates is observed. Bacterial resistance to beta-lactam antibiotics can be achieved by any of the following strategies: producing inactivating enzymes called beta-lactamases, altering the beta-lactam targets of penicillin-binding proteins (PBPs), reducing transport of beta-lactams into the periplasmic space via changes in porins, and using the mechanisms for exclusion of beta-lactams by way of efflux pumps. Resistance may result from intrinsic properties of organisms, through gene mutations, and through plasmid- and transposon-specified genes.
